570508.6 (emmamglass/Bacterial_Pathogens_GENRE_Database): Drug metabolism - cytochrome P450
Organism: Helicobacter pylori P12
3 reactions and 1 gene.
The model file names no subsystems; reactions are grouped by the subsystem or pathway that their identifiers have in BiGG, VMH, KEGG or MetaCyc, so a group may be only a fragment of its pathway.
Identifiers like hya:HY04AAS1_1631 are KEGG genes, often of other species, which seem to stand in for this genome's matching genes.

1. 2-phenyl-1,3-propanediol monocarbamate:NAD+ oxidoreductase (rxn11834_c), EC 1.1.1.1
   2-Phenyl-1,3-propanediol monocarbamate + NAD <=> 3-Carbamoyl-2-phenylpropionaldehyde + NADH + H+  (cytosol)
   Genes: hya:HY04AAS1_1631

2. 4-hydroxy-5-phenyltetrahydro-1,3-oxazin-2-one:NAD+ oxidoreductase (rxn11838_c), EC 1.1.1.1
   4-Hydroxy-5-phenyltetrahydro-1,3-oxazin-2-one + NAD => 5-Phenyl-1,3-oxazinane-2,4-dione + NADH + H+  (cytosol)
   Genes: hya:HY04AAS1_1631

3. alcophosphamide:NAD+ oxidoreductase (rxn11809_c), EC 1.1.1.1
   Aldophosphamide + NADH + H+ <=> Alcophosphamide + NAD  (cytosol)
   Genes: hya:HY04AAS1_1631